Citrate cycle (TCA cycle) in Vibrio cholerae O1 biovar El Tor str. N16961
Subsystem of Vibrio cholerae O1 biovar eltor str. N16961 (ModelSEED/ProjectNotebooks), a genome-scale metabolic model of Vibrio cholerae O1 biovar El Tor str. N16961. It holds 11 reactions and 10 genes.
The model file names no subsystems; reactions are grouped by the subsystem or pathway that their identifiers have in BiGG, VMH, KEGG or MetaCyc, so a group may be only a fragment of its pathway.

1. (S)-Malate hydro-lyase, EC 4.2.1.2
   L-Malate <=> H2O + Fumarate  (cytosol)
   Genes: peg_1554 or peg_1290

2. isocitrate hydro-lyase, EC 4.2.1.3
   Isocitrate <=> cis-Aconitate + H2O  (cytosol)
   Genes: peg_595

3. citrate hydro-lyase, EC 4.2.1.3, 4.2.1.4
   Citrate <=> cis-Aconitate + H2O  (cytosol)
   Genes: peg_595

4. Isocitrate:NADP+ oxidoreductase (decarboxylating), EC 1.1.1.42
   Isocitrate + NADP <=> Oxalosuccinate + NADPH + H+  (cytosol)
   Genes: peg_1127

5. Oxalosuccinate:NADP+ oxidoreductase (decarboxylating), EC 1.1.1.42, 4.1.1.-
   Oxalosuccinate + H+ => CO2 + 2-Oxoglutarate  (cytosol)
   Genes: peg_1127

6. 2-Oxoglutarate:Thiamin diphosphate 2-oxidoreductase(decarboxylating, EC 1.2.4.2
   2-Oxoglutarate + TPP + H+ => CO2 + 3-Carboxy-1-hydroxypropyl-ThPP  (cytosol)
   Genes: peg_2060

7. 3-Carboxy-1-hydroxypropyl-ThPP:lipoamde, EC 1.2.4.2
   Lipoamide + 3-Carboxy-1-hydroxypropyl-ThPP <=> S-Succinyldihydrolipoamide + TPP  (cytosol)
   Genes: peg_2060

8. succinyl-CoA:enzyme N6-(dihydrolipoyl)lysine S-succinyltransferase, EC 2.3.1.61
   Dihydrolipoamide + Succinyl-CoA <=> S-Succinyldihydrolipoamide + CoA  (cytosol)
   Genes: peg_2059

9. Succinate:CoA ligase (ADP-forming), EC 6.2.1.5
   Succinate + CoA + ATP <=> ADP + Phosphate + Succinyl-CoA  (cytosol)
   Genes: peg_2058 and peg_2057

10. (S)-malate:NAD+ oxidoreductase, EC 1.1.1.299, 1.1.1.37
   L-Malate + NAD <=> NADH + Oxaloacetate + H+  (cytosol)
   Genes: peg_4030

11. Citrate oxaloacetate-lyase ((pro-3S)-CH2COO- -> acetyl-CoA), EC 2.3.3.1, 2.3.3.16, 2.3.3.3
   Acetyl-CoA + Oxaloacetate + H2O => Citrate + H+ + CoA  (cytosol)
   Genes: peg_4371

Genes: peg_595, peg_1554, peg_1290, peg_2059, peg_1127, peg_2060, peg_2058, peg_2057, peg_4371, peg_4030